# Cardiolipin Biosynthesis CL(i-12:0/i-15:0/i-22:0/i-17:0) (SMP0052330, PW053238)

Organism: Homo sapiens
Category: Disease

## Summary
Cardiolipin (CL) is an important component of the inner mitochondrial membrane where it constitutes about 20% of the total lipid composition. It is essential for the optimal function of numerous enzymes that are involved in mitochondrial energy metabolism. (Wikipedia) Cardiolipin biosynthesis occurs mainly in the mitochondria, but there also exists an alternative synthesis route for CDP-diacylglycerol that takes place in the endoplasmic reticulum. This second route may supplement this pathway. All membrane-localized enzymes are coloured dark green in the image. First, dihydroxyacetone phosphate (or glycerone phosphate) from glycolysis is used by the cytosolic enzyme glycerol-3-phosphate dehydrogenase [NAD(+)] to synthesize sn-glycerol 3-phosphate. Second, the mitochondrial outer membrane enzyme glycerol-3-phosphate acyltransferase esterifies an acyl-group to the sn-1 position of sn-glycerol 3-phosphate to form 1-acyl-sn-glycerol 3-phosphate (lysophosphatidic acid or LPA). Third, the enzyme 1-acyl-sn-glycerol-3-phosphate acyltransferase converts LPA into phosphatidic acid (PA or 1,2-diacyl-sn-glycerol 3-phosphate) by esterifying an acyl-group to the sn-2 position of the glycerol backbone. PA is then transferred to the inner mitochondrial membrane to continue cardiolipin synthesis. Fourth, magnesium-dependent phosphatidate cytidylyltransferase catalyzes the conversion of PA into CDP-diacylglycerol. Fifth, CDP-diacylglycerol--glycerol-3-phosphate 3-phosphatidyltransferase synthesizes phosphatidylglycerophosphate (PGP). Sixth, phosphatidylglycerophosphatase and protein-tyrosine phosphatase dephosphorylates PGP to form phosphatidylglycerol (PG). Last, cardiolipin synthase catalyzes the synthesis of cardiolipin by transferring a phosphatidyl group from a second CDP-diacylglycerol to PG. It requires a divalent metal cation cofactor. Newly synthesized cardiolipins undergo remodeling, a process carried out by the enzyme tafazzin. A mutated tafazzin gene disrupts this post-synthetic remodeling and causes Barth syndrome (BTHS), an X-linked human disease (PMID: 16973164). BTHS patients seem to lack acyl specificity and consequently, many potential cardiolipin species can exist (PMID: 16226238).

## Reactions
1. NADH + Dihydroxyacetone phosphate + Hydrogen Ion => NAD + Glycerol 3-phosphate; enzyme: Glycerol-3-phosphate dehydrogenase [NAD(+)], cytoplasmic (GPD1)
2. Isododecanoyl-CoA + Glycerol 3-phosphate => Coenzyme A + LPA(i-12:0/0:0); enzyme: Glycerol-3-phosphate acyltransferase 1, mitochondrial (GPAM)
3. LPA(i-12:0/0:0) + Isopentadecanoyl-CoA => Coenzyme A + PA(i-12:0/i-15:0); enzyme: 1-acyl-sn-glycerol-3-phosphate acyltransferase epsilon (AGPAT5)
4. Cytidine triphosphate + PA(i-12:0/i-15:0) => Pyrophosphate + CDP-DG(i-12:0/i-15:0); enzyme: Phosphatidate cytidylyltransferase 2 (CDS2); EC 2.7.7.41
5. Glycerol 3-phosphate + CDP-DG(i-12:0/i-15:0) => PGP(i-12:0/i-15:0) + Cytidine monophosphate; enzyme: CDP-diacylglycerol--glycerol-3-phosphate 3-phosphatidyltransferase, mitochondrial (PGS1); EC 2.7.8.5
6. PGP(i-12:0/i-15:0) + Water => PG(i-12:0/i-15:0) + Phosphate; enzyme: Phosphatidylglycerophosphatase and protein-tyrosine phosphatase 1 (PTPMT1)
7. CDP-DG(i-22:0/i-17:0) + PG(i-12:0/i-15:0) => Cytidine monophosphate + CL(i-12:0/i-15:0/i-22:0/i-17:0); enzyme: Cardiolipin synthase (CRLS1)

## Linked pathways
Glycolysis via Dihydroxyacetone phosphate

## Proteins
Phosphatidate cytidylyltransferase 2 (CDS2, O95674); Cardiolipin synthase (CRLS1, Q9UJA2); CDP-diacylglycerol--glycerol-3-phosphate 3-phosphatidyltransferase, mitochondrial (PGS1, Q32NB8); Glycerol-3-phosphate acyltransferase 1, mitochondrial (GPAM, Q9HCL2); Glycerol-3-phosphate dehydrogenase [NAD(+)], cytoplasmic (GPD1, P21695); Phosphatidylglycerophosphatase and protein-tyrosine phosphatase 1 (PTPMT1, Q8WUK0); 1-acyl-sn-glycerol-3-phosphate acyltransferase epsilon (AGPAT5, Q9NUQ2)

## Metabolites
CDP-DG(i-12:0/i-15:0); CDP-DG(i-22:0/i-17:0); CL(i-12:0/i-15:0/i-22:0/i-17:0); Coenzyme A; Cytidine monophosphate; Cytidine triphosphate; Dihydroxyacetone phosphate; Glycerol 3-phosphate; Hydrogen Ion; Isododecanoyl-CoA; Isopentadecanoyl-CoA; LPA(i-12:0/0:0); NAD; NADH; PA(i-12:0/i-15:0); PG(i-12:0/i-15:0); PGP(i-12:0/i-15:0); Phosphate; Pyrophosphate; Water

## References
PMID 16678169, PMID 21173190, PMID 22409430, PMID 18238778, PMID 16460752, PMID 24549054, PMID 7772607, PMID 14702039, PMID 17974005